Pathway: Propanoate metabolism - Streptomyces hygroscopicus subsp. jinggangensis 5008
KEGG pathway shy00640
Organism: Streptomyces hygroscopicus subsp. jinggangensis 5008 (Prokaryotes > Bacteria > Actinomycetota > Streptomyces)
Projected from a reference pathway through KEGG orthologs, so not all of it need apply to this organism.
Class: Metabolism > Carbohydrate metabolism

Propanoyl-CoA metabolism, propanoyl-CoA => succinyl-CoA (module M00741, complete in this genome)
(1) Propanoyl-CoA => (S)-Methylmalonyl-CoA. ATP + Propanoyl-CoA + HCO3- <=> ADP + Orthophosphate + (S)-Methylmalonyl-CoA (R01859, EC 6.4.1.3). Catalysed by acetyl-CoA/propionyl-CoA/long-chain acyl-CoA carboxylase, biotin carboxylase, biotin carboxyl carrier protein: SHJG_6035; propionyl-CoA/long-chain acyl-CoA carboxylase carboxyl transferase subunit: SHJG_6040; acyl-CoA carboxylase epsilon subunit: SHJG_6039.
(2) (S)-Methylmalonyl-CoA <=> (R)-Methylmalonyl-CoA. (R)-Methylmalonyl-CoA <=> (S)-Methylmalonyl-CoA (R02765, EC 5.1.99.1). Catalysed by methylmalonyl-CoA/ethylmalonyl-CoA epimerase: SHJG_6478.
(3) (R)-Methylmalonyl-CoA <=> Succinyl-CoA (R00833, EC 5.4.99.2). Catalysed by methylmalonyl-CoA mutase: SHJG_7009, SHJG_7010; methylmalonyl-CoA mutase, N-terminal domain: SHJG_5992.

Further reactions
  Propanoyl-CoA <=> Propenoyl-CoA. Propanoyl-CoA + Oxygen <=> Propenoyl-CoA + Hydrogen peroxide (R12356, EC 1.3.3.6). Catalysed by acyl-CoA oxidase: SHJG_1655.
  Propenoyl-CoA <=> 3-Hydroxypropionyl-CoA. 3-Hydroxypropionyl-CoA <=> Propenoyl-CoA + H2O (R03045, EC 4.2.1.17). Catalysed by enoyl-CoA hydratase: SHJG_6541; 3-hydroxyacyl-CoA dehydrogenase / enoyl-CoA hydratase / 3-hydroxybutyryl-CoA epimerase: SHJG_7626.
  3-Oxopropanoate => Acetyl-CoA. 3-Oxopropanoate + CoA + NAD+ <=> Acetyl-CoA + CO2 + NADH + H+ (R00705, EC 1.2.1.18, 1.2.1.27). Catalysed by malonate-semialdehyde dehydrogenase (acetylating) / methylmalonate-semialdehyde dehydrogenase: SHJG_4228.
  3-Oxopropanoate => Acetyl-CoA. 3-Oxopropanoate + CoA + NADP+ <=> Acetyl-CoA + CO2 + NADPH + H+ (R00706, EC 1.2.1.18). Catalysed by malonate-semialdehyde dehydrogenase (acetylating) / methylmalonate-semialdehyde dehydrogenase: SHJG_4228.
  Propanoyl-CoA <=> Propionyladenylate. Propionyladenylate + CoA <=> AMP + Propanoyl-CoA (R00926, EC 6.2.1.1). Catalysed by acetyl-CoA synthetase: SHJG_8767, SHJG_5448, SHJG_2438, SHJG_7257.
  Propionyladenylate <=> Propanoate. ATP + Propanoate <=> Diphosphate + Propionyladenylate (R01354, EC 6.2.1.1). Catalysed by acetyl-CoA synthetase: SHJG_8767, SHJG_5448, SHJG_2438, SHJG_7257.
  Propanoyl phosphate <=> Propanoyl-CoA. Propanoyl-CoA + Orthophosphate <=> Propanoyl phosphate + CoA (R00921, EC 2.3.1.8). Catalysed by phosphate acetyltransferase: SHJG_6501.
  2-Oxobutanoate <=> Propanoyl-CoA. 2-Oxobutanoate + CoA <=> Propanoyl-CoA + Formate (R06987, EC 2.3.1.54). Catalysed by formate C-acetyltransferase: SHJG_1484.
  Thiamin diphosphate + 2-Oxobutanoate => 2-(alpha-Hydroxypropyl)thiamine diphosphate. 2-Oxobutanoate + Thiamin diphosphate <=> 2-(alpha-Hydroxypropyl)thiamine diphosphate + CO2 (R10996, EC 1.2.4.4). Catalysed by 2-oxoisovalerate dehydrogenase E1 component subunit alpha: SHJG_5243, SHJG_5255; 2-oxoisovalerate dehydrogenase E1 component subunit beta: SHJG_5256, SHJG_5244.
  2-(alpha-Hydroxypropyl)thiamine diphosphate + Enzyme N6-(lipoyl)lysine <=> Enzyme N6-(S-propyldihydrolipoyl)lysine + Thiamin diphosphate (R10997, EC 1.2.4.4). Catalysed by 2-oxoisovalerate dehydrogenase E1 component subunit alpha: SHJG_5243, SHJG_5255; 2-oxoisovalerate dehydrogenase E1 component subunit beta: SHJG_5256, SHJG_5244.
  Enzyme N6-(S-propyldihydrolipoyl)lysine => Enzyme N6-(dihydrolipoyl)lysine + Propanoyl-CoA. Propanoyl-CoA + Enzyme N6-(dihydrolipoyl)lysine <=> CoA + Enzyme N6-(S-propyldihydrolipoyl)lysine (R10998, EC 2.3.1.168). Catalysed by 2-oxoisovalerate dehydrogenase E2 component (dihydrolipoyl transacylase): SHJG_5257, SHJG_5245.
  Enzyme N6-(dihydrolipoyl)lysine => Enzyme N6-(lipoyl)lysine. Enzyme N6-(dihydrolipoyl)lysine + NAD+ <=> Enzyme N6-(lipoyl)lysine + NADH + H+ (R07618, EC 1.8.1.4). Catalysed by dihydrolipoyl dehydrogenase: SHJG_0780, SHJG_3659, SHJG_2462, SHJG_7157.
  Propanoate <=> Propanoyl phosphate. ATP + Propanoate <=> ADP + Propanoyl phosphate (R01353, EC 2.7.2.1). Catalysed by acetate kinase: SHJG_6500.
  beta-Alanine <=> 3-Oxopropanoate. beta-Alanine + 2-Oxoglutarate <=> 3-Oxopropanoate + L-Glutamate (R00908, EC 2.6.1.19). Catalysed by 4-aminobutyrate aminotransferase: SHJG_7399; 4-aminobutyrate aminotransferase / (S)-3-amino-2-methylpropionate transaminase / 5-aminovalerate transaminase: SHJG_6772.
  Acetyl-CoA => Malonyl-CoA. ATP + Acetyl-CoA + HCO3- <=> ADP + Orthophosphate + Malonyl-CoA (R00742, EC 6.4.1.2). Catalysed by acetyl-CoA/propionyl-CoA/long-chain acyl-CoA carboxylase, biotin carboxylase, biotin carboxyl carrier protein: SHJG_6035.
  (S)-Methylmalonate semialdehyde => Propanoyl-CoA. (S)-Methylmalonate semialdehyde + CoA + NAD+ <=> Propanoyl-CoA + CO2 + NADH + H+ (R00935, EC 1.2.1.27). Catalysed by malonate-semialdehyde dehydrogenase (acetylating) / methylmalonate-semialdehyde dehydrogenase: SHJG_4228.
  Succinate <=> Succinyl-CoA. ATP + Succinate + CoA <=> ADP + Orthophosphate + Succinyl-CoA (R00405, EC 6.2.1.5). Catalysed by succinyl-CoA synthetase alpha subunit: SHJG_5911, SHJG_7528; succinyl-CoA synthetase beta subunit: SHJG_5910, SHJG_7527.
  2-Hydroxybutanoic acid <=> 2-Oxobutanoate. 2-Hydroxybutanoic acid + NAD+ <=> 2-Oxobutanoate + NADH + H+ (R01000, EC 1.1.1.27). Catalysed by L-lactate dehydrogenase: SHJG_p259.

Modules complete in this genome
  Propanoyl-CoA metabolism, propanoyl-CoA => succinyl-CoA (M00741)
